The Consensus Genome-Scale Metabolic Model of Yeast (hongzhonglu/digital_cell_course): Citrate cycle (TCA cycle)
Organism: Saccharomyces cerevisiae S288C
17 reactions and 21 genes.

1. citrate to cis-aconitate(3-), cytoplasmic (r_0303), EC 4.2.1.3
   citrate ⇌ cis-aconitate + H2O  (cytoplasm)
   Genes: ACO1
   Evidence: PMID 15975908

2. cis-aconitate(3-) to isocitrate (r_2305), EC 4.2.1.3
   cis-aconitate + H2O ⇌ isocitrate  (cytoplasm)
   Genes: ACO1
   Evidence: PMID 15975908

3. isocitrate dehydrogenase (NADP) (r_0659), EC 1.1.1.42
   isocitrate + NADP(+) ⇌ 2-oxoglutarate + CO2 + NADPH  (cytoplasm)
   Genes: IDP2
   Evidence: PMID 9175438

4. fumarase, cytoplasmic (r_0452), EC 4.2.1.2
   fumarate + H2O ⇌ (S)-malate  (cytoplasm)
   Genes: FUM1
   Evidence: PMID 11585823, 20231875

5. malate dehydrogenase, cytoplasmic (r_0714), EC 1.1.1.37
   (S)-malate + NAD ⇌ H+ + NADH + oxaloacetate  (cytoplasm)
   Genes: MDH2
   Evidence: PMID 11914276

6. malate dehydrogenase, peroxisomal (r_0715), EC 1.1.1.37
   (S)-malate + NAD ⇌ H+ + NADH + oxaloacetate  (peroxisome)
   Genes: MDH3
   Evidence: PMID 9175438

7. citrate synthase, peroxisomal (r_0301), EC 2.3.3.16
   acetyl-CoA + H2O + oxaloacetate → citrate + CoA + H+  (peroxisome)
   Genes: CIT2
   Evidence: PMID 10587442

8. cis-aconitate(3-) to isocitrate (r_0280), EC 4.2.1.3
   cis-aconitate + H2O ⇌ isocitrate  (mitochondrion)
   Genes: ACO1
   Evidence: PMID 21623372

9. isocitrate dehydrogenase (r_2131), EC 1.1.1.42
   isocitrate + NADP(+) → 2-oxoglutarate + CO2 + NADPH  (mitochondrion)
   Genes: IDP1
   Evidence: PMID 1989987, 8099357

10. oxoglutarate dehydrogenase (lipoamide) (r_0832), EC 1.2.4.2, 1.8.1.4, 2.3.1.61
   2-oxoglutarate + H+ + lipoamide → CO2 + S(8)-succinyldihydrolipoamide  (mitochondrion)
   Genes: (KGD2 and LPD1 and KGD1 and KGD4) or (KGD2 and LPD1 and KGD1)
   Evidence: PMID 10224250

11. oxoglutarate dehydrogenase (dihydrolipoamide S-succinyltransferase) (r_0831), EC 1.2.4.2, 1.8.1.4, 2.3.1.61
   CoA + S(8)-succinyldihydrolipoamide → dihydrolipoamide + succinyl-CoA  (mitochondrion)
   Genes: (KGD2 and LPD1 and KGD1 and KGD4) or (KGD2 and LPD1 and KGD1)
   Evidence: PMID 2178788

12. citrate synthase (r_0300), EC 2.3.3.1
   acetyl-CoA + H2O + oxaloacetate → citrate + CoA + H+  (mitochondrion)
   Genes: CIT1 or CIT3
   Evidence: PMID 9140965

13. citrate to cis-aconitate(3-) (r_0302), EC 4.2.1.3
   citrate ⇌ cis-aconitate + H2O  (mitochondrion)
   Genes: ACO1
   Evidence: PMID 21623372

14. fumarase (r_0451), EC 4.2.1.2
   fumarate + H2O ⇌ (S)-malate  (mitochondrion)
   Genes: FUM1
   Evidence: PMID 9627400

15. malate dehydrogenase (r_0713), EC 1.1.1.37
   (S)-malate + NAD ⇌ H+ + NADH + oxaloacetate  (mitochondrion)
   Genes: MDH1
   Evidence: PMID 9175438

16. fumarate reductase (r_0454), EC 1.3.1.6
   FADH2 + fumarate ⇌ FAD + H+ + succinate  (mitochondrion)
   Genes: FRD1
   Evidence: PMID 22672422, 8946166, 9587404
   Note: model.S(606,350) curated (PR #222)

17. succinate dehydrogenase (ubiquinone-6) (r_1021), EC 1.3.5.1
   succinate + ubiquinone-6 ⇌ fumarate + ubiquinol-6  (mitochondrion)
   Genes: (SDH4 and SDH9 and SDH3 and SDH2) or (SDH4 and SDH3 and SDH1 and SDH2) or (SHH4 and SDH9 and SDH3 and SDH2)
   Evidence: PMID 9929002